EMBL GEMs Chryseobacterium solincola DSM 22468: Aromatic Compound degradation
Organism: Chryseobacterium solincola DSM 22468
5 reactions and 1 gene.
The model file names no subsystems; reactions are grouped by the subsystem or pathway that their identifiers have in BiGG, VMH, KEGG or MetaCyc, so a group may be only a fragment of its pathway.

1. Benzyl alcohol dehydrogenase, EC 1.1.1.90
   NAD+ + Benzyl alcohol ⇌ H+ + NADH + Benzaldehyde  (cytosol)

2. Benzaldehyde dehydrogenase, EC 1.2.1.29
   H2O + NAD+ + Benzaldehyde → 2 H+ + NADH + Benzoate  (cytosol)

3. Succinyl:benzoate CoA transferase
   4 H+ + Succinyl-CoA + Benzoate ⇌ Succinate + Benzoyl-CoA  (cytosol)
   Genes: WP_039343579.1

4. Succinyl:4-hydroxybenzoate CoA transferase
   4-Hydroxybenzoate + Succinyl-CoA ⇌ Succinate + 4 hydroxybenoyl CoA  (cytosol)
   Genes: WP_039343579.1

5. P-cresol methylhydroxylase / 4-hydroxybenzyl alcohol dehydrogenase(membrane bound, enzyme)
   Menaquinone 8 [cytosol] + 4-Hydroxy-benzyl alcohol [periplasm] → Menaquinol 8 [cytosol] + 4-Hydroxybenzaldehyde [periplasm]